Nucleotide salvage pathway in Shigella dysenteriae 1617
Subsystem of AGORA2 Shigella dysenteriae 1617, a genome-scale metabolic model of Shigella dysenteriae 1617, version 2.01. It holds 4 reactions and 4 genes.

1. Adenine Phosphoribosyltransferase, EC 2.4.2.7, 2.4.2.8
   Adenine + 5-Phospho-alpha-D-ribose 1-diphosphate -> AMP + Diphosphate  (cytosol)
   Genes: SD1617_RS12145

2. Guanine Phosphoribosyltransferase, EC 2.4.2.22, 2.4.2.7, 2.4.2.8
   Guanine + 5-Phospho-alpha-D-ribose 1-diphosphate -> GMP + Diphosphate  (cytosol)
   Genes: SD1617_RS18185 or SD1617_RS12010

3. Hypoxanthine Phosphoribosyltransferase (Hypoxanthine), EC 2.4.2.8
   Hypoxanthine + 5-Phospho-alpha-D-ribose 1-diphosphate -> IMP + Diphosphate  (cytosol)
   Genes: SD1617_RS18185

4. uracil phosphoribosyltransferase, EC 2.4.2.9
   5-Phospho-alpha-D-ribose 1-diphosphate + uracil -> Diphosphate + UMP  (cytosol)
   Genes: unknown gene and SD1617_RS05940